Carbon fixation in photosynthetic organisms in Loigolactobacillus backii
Subsystem of Lactobacillus backii strain TMW 1.2002 (Tjmoutinho/Lactobacillus), a genome-scale metabolic model of Loigolactobacillus backii. It holds 4 reactions and 5 genes.
The model file names no subsystems; reactions are grouped by the subsystem or pathway that their identifiers have in BiGG, VMH, KEGG or MetaCyc, so a group may be only a fragment of its pathway.

reaction | equation | compartment | EC | gene rule | PMID
Sedoheptulose 1,7-bisphosphate D-glyceraldehyde-3-phosphate-lyase | Sedoheptulose 1,7-bisphosphate <=> Glycerone-phosphate + D-Erythrose4-phosphate | cytosol | 4.1.2.-, 4.1.2.13 | 375175_._23_._peg_._1272 | -
D-Fructose 6-phosphate:D-glyceraldehyde-3-phosphate glycolaldehyde transferase | D-fructose-6-phosphate + Glyceraldehyde3-phosphate <=> D-Xylulose5-phosphate + D-Erythrose4-phosphate | cytosol | 2.2.1.1 | 375175_._23_._peg_._1318 | -
Sedoheptulose 1,7-bisphosphate 1-phosphohydrolase | H2O + Sedoheptulose 1,7-bisphosphate => Phosphate + Sedoheptulose7-phosphate | cytosol | 3.1.3.11, 3.1.3.37 | 375175_._23_._peg_._568 | -
D-fructose-6-phosphate D-erythrose-4-phosphate-lyase (adding phosphate; acetyl-phosphate-forming) | Phosphate + D-fructose-6-phosphate => H2O + Acetylphosphate + D-Erythrose4-phosphate | cytosol | 4.1.2.22 | 375175_._23_._peg_._2374 or 375175_._23_._peg_._30 | -

Genes: 375175_._23_._peg_._1272, 375175_._23_._peg_._568, 375175_._23_._peg_._2374, 375175_._23_._peg_._30, 375175_._23_._peg_._1318